One subsystem of Lactobacillus casei Lpc-37 (Tjmoutinho/Lactobacillus), a genome-scale metabolic model of Lacticaseibacillus casei: 7 reactions and 9 genes.
The model file names no subsystems; reactions are grouped by the subsystem or pathway that their identifiers have in BiGG, VMH, KEGG or MetaCyc, so a group may be only a fragment of its pathway.

- NADP + Shikimate <-> NADPH + H+ + 3-Dehydroshikimate in the cytosol. Shikimate:NADP+ 3-oxidoreductase (EC 1.1.1.25, 1.1.1.282), encoded by 1051656_._3_._peg_._188 or 1051656_._3_._peg_._190.
- Oxaloacetate + Pretyrosine <-> L-Aspartate + Prephenate in the cytosol. L-arogenate:2-oxoglutarate aminotransferase (EC 2.6.1.57, 2.6.1.78), encoded by 1051656_._3_._peg_._1216 or 1051656_._3_._peg_._362.
- Anthranilate + PRPP -> PPi + H+ + N-5-phosphoribosyl-anthranilate in the cytosol. N-(5-Phospho-D-ribosyl)anthranilate:pyrophosphate phosphoribosyl-transferase (EC 2.4.2.18), encoded by 1051656_._3_._peg_._1498.
- N-5-phosphoribosyl-anthranilate <-> 1-(2-carboxyphenylamino)-1-deoxyribulose 5-phosphate in the cytosol. N-(5-Phospho-beta-D-ribosyl)anthranilate ketol-isomerase (EC 5.3.1.24), encoded by 1051656_._3_._peg_._1496.
- H+ + 1-(2-carboxyphenylamino)-1-deoxyribulose 5-phosphate -> H2O + CO2 + Indoleglycerol phosphate in the cytosol. 1-(2-Carboxyphenylamino)-1-deoxy-D-ribulose-5-phosphate carboxy-lyase(cyclizing) (EC 4.1.1.48), encoded by 1051656_._3_._peg_._1497.
- Indoleglycerol phosphate <-> Glyceraldehyde3-phosphate + indol in the cytosol. (1S,2R)-1-C-(indol-3-yl)glycerol 3-phosphate D-glyceraldehyde-3-phosphate-lyase (EC 4.1.2.8, 4.2.1.20), encoded by 1051656_._3_._peg_._1494 and 1051656_._3_._peg_._1495.
- L-Serine + indol -> H2O + L-Tryptophan in the cytosol. L-serine hydro-lyase (adding indole; L-tryptophan-forming) (EC 4.2.1.122, 4.2.1.20), encoded by 1051656_._3_._peg_._1494 and 1051656_._3_._peg_._1495.

Genes: 1051656_._3_._peg_._1494, 1051656_._3_._peg_._1495, 1051656_._3_._peg_._188, 1051656_._3_._peg_._190, 1051656_._3_._peg_._1216, 1051656_._3_._peg_._362, 1051656_._3_._peg_._1496, 1051656_._3_._peg_._1498, 1051656_._3_._peg_._1497

Subsystem: Phenylalanine, tyrosine and tryptophan biosynthesis